Opitutus_sp_GAS368 (AuReMe/HoloInteract): glycogen biosynthesis I (from ADP-D-Glucose)
Organism: Opitutus sp. GAS368
4 reactions and 5 genes.

reaction | equation | compartment | EC | gene rule | PMID
GLUC1PADENYLTRANS-RXN: glucose-1-phosphate adenylyltransferase | H+ + α-D-glucopyranose 1-phosphate + ATP -> ADP-α-D-glucose + diphosphate | cytosol | - | BLU29_RS15140 | -
GLYCOGENSYN-RXN: glycogen synthase GlgA | ADP-α-D-glucose + a (1→4)-α-D-glucan <-> ADP + a (1→4)-α-D-glucan | cytosol | - | (BLU29_RS09225) or (BLU29_RS16895) | -
GLYCOGEN-BRANCH-RXN: 1,4-alpha-glucan branching protein GlgB | a (1→4)-α-D-glucan -> a glycogen | cytosol | - | BLU29_RS15705 | -
PHOSPHOGLUCMUT-RXN: phospho-sugar mutase | α-D-glucopyranose 1-phosphate <-> D-glucopyranose 6-phosphate | cytosol | - | BLU29_RS15030 | -

Genes: BLU29_RS15140, BLU29_RS15705, BLU29_RS09225, BLU29_RS16895, BLU29_RS15030